Novobiocin biosynthesis - Synechococcus sp. JA-2-3B'a(2-13)
KEGG pathway cyb00401
Organism: Synechococcus sp. JA-2-3B'a(2-13) (Prokaryotes > Bacteria > Cyanobacteriota > Synechococcus)
Genes are placed on KEGG's reference pathway by orthology. The organism may not use every step.
Class: Metabolism > Biosynthesis of other secondary metabolites

Reactions:
  L-Tyrosine <=> 3-(4-Hydroxyphenyl)pyruvate. L-Tyrosine + 2-Oxoglutarate <=> 3-(4-Hydroxyphenyl)pyruvate + L-Glutamate (R00734, EC 2.6.1.1, 2.6.1.9). Catalysed by aspartate aminotransferase: aspC (CYB_1878); histidinol-phosphate aminotransferase: hisC (CYB_0260).
